A KEGG organism pathway
Organism: Mycoplasmoides gallisepticum R(low) (Prokaryotes > Bacteria > Mycoplasmatota > Mycoplasmoides)
Derived from the reference map by orthology, which does not show that the pathway is active here.

Reactions
- 2-Oxoglutarate => Succinyl-CoA. 2-Oxoglutarate + CoA + NAD+ <=> Succinyl-CoA + CO2 + NADH + H+ (R08549, EC 1.2.1.105). Catalysed by dihydrolipoyl dehydrogenase: lpd (MGA_0161).
- 2-Oxoadipate => Glutaryl-CoA. 2-Oxoadipate + CoA + NAD+ <=> Glutaryl-CoA + CO2 + NADH + H+ (R01933, EC 1.2.1.-). Catalysed by dihydrolipoyl dehydrogenase: lpd.
- Pyruvate => Acetyl-CoA. Pyruvate + CoA + NAD+ <=> Acetyl-CoA + CO2 + NADH + H+ (R00209, EC 1.2.1.104). Catalysed by pyruvate dehydrogenase E1 component subunit alpha: acoA (MGA_0165); pyruvate dehydrogenase E1 component subunit beta: acoB (MGA_0164); dihydrolipoyl dehydrogenase: lpd; pyruvate dehydrogenase E2 component (dihydrolipoyllysine-residue acetyltransferase): aceF (MGA_0162).
- 3-Methyl-2-oxobutanoic acid => 2-Methylpropanoyl-CoA. 3-Methyl-2-oxobutanoic acid + CoA + NAD+ <=> 2-Methylpropanoyl-CoA + CO2 + NADH + H+ (R01210, EC 1.2.1.25). Catalysed by dihydrolipoyl dehydrogenase: lpd.
- (S)-3-Methyl-2-oxopentanoic acid => (S)-2-Methylbutanoyl-CoA. (S)-3-Methyl-2-oxopentanoic acid + CoA + NAD+ <=> (S)-2-Methylbutanoyl-CoA + CO2 + NADH + H+ (R03171, EC 1.2.1.25). Catalysed by dihydrolipoyl dehydrogenase: lpd.
- 4-Methyl-2-oxopentanoate => 3-Methylbutanoyl-CoA. 4-Methyl-2-oxopentanoate + CoA + NAD+ <=> 3-Methylbutanoyl-CoA + CO2 + NADH + H+ (R01651, EC 1.2.1.25). Catalysed by dihydrolipoyl dehydrogenase: lpd.

This pathway is 2-Oxocarboxylic acid metabolism - Mycoplasmoides gallisepticum R(low).
KEGG pathway mga01210
Class: Pathway map

Modules complete in this genome
- Pyruvate oxidation, pyruvate => acetyl-CoA (M00307)
